Path2Models BMID000000142513: Synthesis and degradation of ketone bodies
Organism: Acinetobacter baumannii MDR-TJ
4 reactions and 9 genes.
The model assigns no subsystems; reactions are grouped by the KEGG pathway of their KEGG reaction, so a group may be only a fragment of its pathway. Arrows are two-way because the pipeline did not curate directions.

- (R)-3-hydroxybutanoate + NAD(+) ⇌ H(+) + NADH(2-) + acetoacetate in the intracellular. (R)-3-Hydroxybutanoate:NAD+ oxidoreductase (EC 1.1.1.30), encoded by ABTJ_01934.
- acetoacetate + acetyl-CoA(4-) ⇌ (3S)-3-hydroxy-3-methylglutaryl-CoA(5-) in the intracellular. (S)-3-hydroxy-3-methylglutaryl-CoA acetoacetate-lyase (acetyl-CoA-forming) (EC 4.1.3.4), encoded by ABTJ_02305.
- acetoacetate + succinyl-CoA(5-) ⇌ acetoacetyl-CoA(4-) + succinate(2-) in the intracellular. succinyl-CoA:acetoacetate CoA-transferase (EC 2.8.3.5), encoded by ABTJ_01938 or ABTJ_01939.
- CoA + acetoacetyl-CoA(4-) ⇌ 2 acetyl-CoA(4-) in the intracellular. Acetyl-CoA:acetyl-CoA C-acetyltransferase (EC 2.3.1.16, 2.3.1.9), encoded by ABTJ_00605 or ABTJ_00614 or ABTJ_01487 or ABTJ_01941 or ABTJ_02320.

Genes: ABTJ_00605, ABTJ_00614, ABTJ_01487, ABTJ_01941, ABTJ_02320, ABTJ_02305, ABTJ_01934, ABTJ_01938, ABTJ_01939